Lactobacillus plantarum strain Lp813 (Tjmoutinho/Lactobacillus): Ubiquinone and other terpenoid-quinone biosynthesis
Organism: Lactiplantibacillus plantarum
7 reactions and 8 genes.
The model file names no subsystems; reactions are grouped by the subsystem or pathway that their identifiers have in BiGG, VMH, KEGG or MetaCyc, so a group may be only a fragment of its pathway.

1. L-Tyrosine:2-oxoglutarate aminotransferase (rxn00527_c), EC 2.6.1.1, 2.6.1.5, 2.6.1.57
   2-Oxoglutarate + L-Tyrosine ⇌ L-Glutamate + p-hydroxyphenylpyruvate  (cytosol)
   Genes: (1590_._485_._peg_._1459 or 1590_._485_._peg_._1513 or 1590_._485_._peg_._1515 or 1590_._485_._peg_._2850 or 1590_._485_._peg_._2851 or 1590_._485_._peg_._510 or 1590_._485_._peg_._762) or 1590_._485_._peg_._2949

2. S-adenosyl-L-methionine:3-(all-trans-octaprenyl)benzene-1,2-diol 2-O-methyltransferase (rxn03395_c), EC 2.1.1.222
   S-Adenosyl-L-methionine + 2-Octaprenyl-6-hydroxyphenol → S-Adenosyl-homocysteine + H+ + 2-Octaprenyl-6-methoxyphenol  (cytosol)

3. rxn03397_c, EC 2.1.1.201
   S-Adenosyl-L-methionine + 2-Octaprenyl-6-methoxy-1,4-benzoquinone → S-Adenosyl-homocysteine + H+ + 2-Octaprenyl-3-methyl-6-methoxy-1,4-benzoquinone  (cytosol)

4. 2-Octaprenyl-3-methyl-6-methoxy-1,4-benzoquinone ,NADPH2:oxygen oxidoreductase (rxn04139_c), EC 1.14.13.-
   NADPH + O2 + H+ + 2-Octaprenyl-3-methyl-6-methoxy-1,4-benzoquinone → H2O + NADP + 2-Octaprenyl-3-methyl-5-hydroxy-6-methoxy-1,4-benzoquinone  (cytosol)

5. 3-demethylubiquinone-9 3-o-methyltransferase (rxn11946_c), EC 2.1.1.64
   S-Adenosyl-L-methionine + 2-Octaprenyl-3-methyl-5-hydroxy-6-methoxy-1,4-benzoquinone → S-Adenosyl-homocysteine + H+ + Ubiquinone-8  (cytosol)

6. all-trans-octaprenyl-diphosphate:4-hydroxybenzoate 3-octaprenyltransferase (rxn03893_c), EC 2.5.1.-, 2.5.1.39
   4-Hydroxybenzoate + Farnesylfarnesylgeraniol → PPi + H+ + 3-Octaprenyl-4-hydroxybenzoate  (cytosol)

7. 3-octaprenyl-4-hydroxybenzoate carboxy-lyase (rxn03393_c), EC 4.1.1.-
   H+ + 3-Octaprenyl-4-hydroxybenzoate → CO2 + 2-Octaprenylphenol  (cytosol)